Glyoxylate and dicarboxylate metabolism in Dielma fastidiosa (metagenomic species pangenome msp_1264c)
Subsystem of Gut microbiome atlas model msp_1264c, a genome-scale metabolic model of Dielma fastidiosa (metagenomic species pangenome msp_1264c). It holds 4 reactions.
The model file names no subsystems; reactions are grouped by the subsystem or pathway that their identifiers have in BiGG, VMH, KEGG or MetaCyc, so a group may be only a fragment of its pathway.

1. Glycolate:NAD+ oxidoreductase (rxn00512), EC 1.1.1.26, 1.1.1.29
   NADH + Glyoxalate + H+ => NAD + Glycolate  (cytosol)

2. glycine synthase (rxn00908), EC 2.1.2.10
   NAD + Glycine + Tetrahydrofolate <=> NADH + CO2 + NH3 + 5-10-Methylenetetrahydrofolate  (cytosol)

3. 2-Phosphoglycolate phosphohydrolase (rxn00980), EC 3.1.3.18
   H2O + 2-Phosphoglycolate => Phosphate + H+ + Glycolate  (cytosol)

4. L-Glutamate:ferredoxin oxidoreductase (transaminating) (rxn12822), EC 1.4.7.1
   2-Oxoglutarate + L-Glutamine + 2 H+ + 2 Reducedferredoxin => 2 L-Glutamate + 2 Oxidizedferredoxin  (cytosol)